AGORA2 Escherichia coli 2872000: Transport, periplasmatic (part 3 of 6)
Organism: Escherichia coli 2872000
1151 reactions.

- cerivastatin-M23-glucuronide [extracellular space] <-> cerivastatin-M23-glucuronide [periplasm]. cerivastatin-M23-glucuronide diffusion extracellular to periplasm, no gene assigned.
- cerivastatin-M23-glucuronide [periplasm] + H+ [periplasm] -> cerivastatin-M23-glucuronide [cytosol] + H+ [cytosol]. Glucuronate transport in via proton symport cerivastatin-M23-glucuronide, periplasmatic, no gene assigned.
- Cyanate [extracellular space] <-> Cyanate [periplasm]. Cyanate diffusion extracellular to periplasm, no gene assigned.
- Cyanate [periplasm] + H+ [periplasm] -> Cyanate [cytosol] + H+ [cytosol]. Cyanate transport via proton symport, periplasmatic, no gene assigned.
- Cytidine [extracellular space] <-> Cytidine [periplasm]. Cytidine diffusion extracellular to periplasm, no gene assigned.
- Cytidine [periplasm] + H+ [periplasm] -> Cytidine [cytosol] + H+ [cytosol]. cytidine transport in via proton symport, periplasmatic, no gene assigned.
- Cytidine [periplasm] + Sodium [periplasm] -> Cytidine [cytosol] + Sodium [cytosol]. Cytidine Transport in via Sodium Symport, periplasmatic, no gene assigned.
- Clonazepam [extracellular space] <-> Clonazepam [periplasm]. Clonazepam diffusion extracellular to periplasm, no gene assigned.
- Deaminated Amiodarone Glucuronide (M14) [extracellular space] <-> Deaminated Amiodarone Glucuronide (M14) [periplasm]. Deaminated Amiodarone Glucuronide (M14) diffusion extracellular to periplasm, no gene assigned.
- Deaminated Amiodarone Glucuronide (M14) [periplasm] + H+ [periplasm] -> Deaminated Amiodarone Glucuronide (M14) [cytosol] + H+ [cytosol]. Glucuronate transport in via proton symport Deaminated Amiodarone Glucuronide (M14), periplasmatic, no gene assigned.
- Deaminated Amiodarone (M5) [cytosol] -> Deaminated Amiodarone (M5) [periplasm]. beta-glucuronidase reaction product export Deaminated Amiodarone (M5), periplasmatic, no gene assigned.
- Deaminated Amiodarone (M5) [extracellular space] <-> Deaminated Amiodarone (M5) [periplasm]. Deaminated Amiodarone (M5) diffusion extracellular to periplasm, no gene assigned.
- 2-deoxyadenosine [extracellular space] <-> 2-deoxyadenosine [periplasm]. 2-deoxyadenosine diffusion extracellular to periplasm, no gene assigned.
- 2-deoxyadenosine [periplasm] + H+ [periplasm] <-> 2-deoxyadenosine [cytosol] + H+ [cytosol]. deoxyadenosine transport in via proton symport reversible, periplasmatic, no gene assigned.
- Diclofenac Acyl Glucuronide [extracellular space] <-> Diclofenac Acyl Glucuronide [periplasm]. Diclofenac Acyl Glucuronide diffusion extracellular to periplasm, no gene assigned.
- Diclofenac Acyl Glucuronide [periplasm] + H+ [periplasm] -> Diclofenac Acyl Glucuronide [cytosol] + H+ [cytosol]. Glucuronate transport in via proton symport Diclofenac Acyl Glucuronide, periplasmatic, no gene assigned.
- Diclofenac [cytosol] -> Diclofenac [periplasm]. beta-glucuronidase reaction product export Diclofenac, periplasmatic, no gene assigned.
- Diclofenac [extracellular space] <-> Diclofenac [periplasm]. Diclofenac diffusion extracellular to periplasm, no gene assigned.
- deoxycholic acid [extracellular space] <-> deoxycholic acid [periplasm]. deoxycholic acid diffusion extracellular to periplasm, no gene assigned.
- Deoxycytidine [extracellular space] <-> Deoxycytidine [periplasm]. Deoxycytidine diffusion extracellular to periplasm, no gene assigned.
- Deoxycytidine [periplasm] + H+ [periplasm] <-> Deoxycytidine [cytosol] + H+ [cytosol]. deoxycytidine transport in via proton symport reversible, periplasmatic, no gene assigned.
- Di-N-Desethylamiodarone Glucuronide Conjugate (DDEA_Glc) [extracellular space] <-> Di-N-Desethylamiodarone Glucuronide Conjugate (DDEA_Glc) [periplasm]. Di-N-Desethylamiodarone Glucuronide Conjugate (DDEA_Glc)  diffusion extracellular to periplasm, no gene assigned.
- Di-N-Desethylamiodarone Glucuronide Conjugate (DDEA_Glc) [periplasm] + H+ [periplasm] -> Di-N-Desethylamiodarone Glucuronide Conjugate (DDEA_Glc) [cytosol] + H+ [cytosol]. Glucuronate transport in via proton symport Di-N-Desethylamiodarone Glucuronide Conjugate (DDEA_Glc), periplasmatic, no gene assigned.
- Di-N-Desethylamiodarone (DDEA) [cytosol] -> Di-N-Desethylamiodarone (DDEA) [periplasm]. beta-glucuronidase reaction product export Di-N-Desethylamiodarone (DDEA), periplasmatic, no gene assigned.
- Di-N-Desethylamiodarone (DDEA) [extracellular space] <-> Di-N-Desethylamiodarone (DDEA) [periplasm]. Di-N-Desethylamiodarone (DDEA)  diffusion extracellular to periplasm, no gene assigned.
- Desmethylastemozole Glucuronide [extracellular space] <-> Desmethylastemozole Glucuronide [periplasm]. Desmethylastemozole Glucuronide diffusion extracellular to periplasm, no gene assigned.
- Desmethylastemozole Glucuronide [periplasm] + H+ [periplasm] -> Desmethylastemozole Glucuronide [cytosol] + H+ [cytosol]. Glucuronate transport in via proton symport Desmethylastemozole Glucuronide, periplasmatic, no gene assigned.
- Desmethylastemizole [cytosol] -> Desmethylastemizole [periplasm]. beta-glucuronidase reaction product export Desmethylastemizole, periplasmatic, no gene assigned.
- Desmethylastemizole [extracellular space] <-> Desmethylastemizole [periplasm]. Desmethylastemizole diffusion extracellular to periplasm, no gene assigned.
- Gemcitabine [extracellular space] <-> Gemcitabine [periplasm]. Gemcitabine diffusion extracellular to periplasm, no gene assigned.
- Gemcitabine + H2O + H+ -> 2,2-Difluorodeoxyuridine + Ammonium in the periplasm. Cytidine Deaminase (Gemcitabine), periplasmatic, no gene assigned.
- 2,2-Difluorodeoxyuridine [extracellular space] <-> 2,2-Difluorodeoxyuridine [periplasm]. 2,2-Difluorodeoxyuridine diffusion extracellular to periplasm, no gene assigned.
- glycochenodeoxycholate [extracellular space] <-> glycochenodeoxycholate [periplasm]. glycochenodeoxycholate diffusion extracellular to periplasm, no gene assigned.
- Deoxyguanosine [extracellular space] <-> Deoxyguanosine [periplasm]. Deoxyguanosine diffusion extracellular to periplasm, no gene assigned.
- Deoxyguanosine [periplasm] + H+ [periplasm] -> Deoxyguanosine [cytosol] + H+ [cytosol]. deoxyguanosine transport in via proton symport, periplasmatic, no gene assigned.
- 5,6-Dihydro-5-fluorouracil [extracellular space] <-> 5,6-Dihydro-5-fluorouracil [periplasm]. 5,6-Dihydro-5-fluorouracil diffusion extracellular to periplasm, no gene assigned.
- 5,6-Dihydro-5-fluorouracil [periplasm] <-> 5,6-Dihydro-5-fluorouracil [cytosol]. 5,6-Dihydro 5-Fluoro Uracil Transport via Faciliated Diffusion, periplasmatic, no gene assigned.
- 2,3-dihydroxicinnamic acid [extracellular space] <-> 2,3-dihydroxicinnamic acid [periplasm]. 2,3-dihydroxicinnamic acid diffusion extracellular to periplasm, no gene assigned.
- 2,3-dihydroxicinnamic acid [periplasm] + H+ [periplasm] <-> 2,3-dihydroxicinnamic acid [cytosol] + H+ [cytosol]. 2,3-dihydroxicinnamic acid transport in via proton symport reversible, periplasmatic, no gene assigned.
- 3-(2,3-Dihydroxyphenyl)propanoate [extracellular space] <-> 3-(2,3-Dihydroxyphenyl)propanoate [periplasm]. 3-(2,3-Dihydroxyphenyl)propanoate diffusion extracellular to periplasm, no gene assigned.
- 3-(2,3-Dihydroxyphenyl)propanoate [periplasm] + H+ [periplasm] <-> 3-(2,3-Dihydroxyphenyl)propanoate [cytosol] + H+ [cytosol]. 3-(2,3-Dihydroxyphenyl)propanoate transport in via proton symport reversible, periplasmatic, no gene assigned.
- Digoxin 16-Glucuronide [extracellular space] <-> Digoxin 16-Glucuronide [periplasm]. Digoxin 16-Glucuronide diffusion extracellular to periplasm, no gene assigned.
- Digoxin 16-Glucuronide [periplasm] + H+ [periplasm] -> Digoxin 16-Glucuronide [cytosol] + H+ [cytosol]. Glucuronate transport in via proton symport Digoxin 16-Glucuronide, periplasmatic, no gene assigned.
- Digoxin [cytosol] -> Digoxin [periplasm]. beta-glucuronidase reaction product export Digoxin, periplasmatic, no gene assigned.
- Digoxin [extracellular space] <-> Digoxin [periplasm]. Digoxin diffusion extracellular to periplasm, no gene assigned.
- Deoxyinosine [extracellular space] <-> Deoxyinosine [periplasm]. Deoxyinosine diffusion extracellular to periplasm, no gene assigned.
- Deoxyinosine [periplasm] + H+ [periplasm] -> Deoxyinosine [cytosol] + H+ [cytosol]. deoxyinosine transport in via proton symport, periplasmatic, no gene assigned.
- Deleobuvir Glucuronide [extracellular space] <-> Deleobuvir Glucuronide [periplasm]. Deleobuvir Glucuronide diffusion extracellular to periplasm, no gene assigned.
- Deleobuvir Glucuronide [periplasm] + H+ [periplasm] -> Deleobuvir Glucuronide [cytosol] + H+ [cytosol]. Glucuronate transport in via proton symport Deleobuvir Glucuronide, periplasmatic, no gene assigned.
- Deleobuvir [cytosol] -> Deleobuvir [periplasm]. beta-glucuronidase reaction product export Deleobuvir, periplasmatic, no gene assigned.
- Deleobuvir [extracellular space] <-> Deleobuvir [periplasm]. Deleobuvir diffusion extracellular to periplasm, no gene assigned.
- Dimethylamine [extracellular space] <-> Dimethylamine [periplasm]. Dimethylamine diffusion extracellular to periplasm, no gene assigned.
- Dimethylamine [periplasm] + H+ [periplasm] <-> Dimethylamine [cytosol] + H+ [cytosol]. Dimethylamine transport via proton symport, reversible, periplasmatic, no gene assigned.
- Dimethyl sulfoxide [extracellular space] <-> Dimethyl sulfoxide [periplasm]. Dimethyl sulfoxide diffusion extracellular to periplasm, no gene assigned.
- Dimethyl sulfide [extracellular space] <-> Dimethyl sulfide [periplasm]. Dimethyl sulfide diffusion extracellular to periplasm, no gene assigned.
- 5-O-Desmethyl Donepezil [cytosol] -> 5-O-Desmethyl Donepezil [periplasm]. beta-glucuronidase reaction product export 5-O-Desmethyl Donepezil, periplasmatic, no gene assigned.
- 5-O-Desmethyl Donepezil [extracellular space] <-> 5-O-Desmethyl Donepezil [periplasm]. 5-O-Desmethyl Donepezil diffusion extracellular to periplasm, no gene assigned.
- 6-O-Desmethyldonepezil [cytosol] -> 6-O-Desmethyldonepezil [periplasm]. beta-glucuronidase reaction product export 6-O-Desmethyldonepezil, periplasmatic, no gene assigned.
- 6-O-Desmethyldonepezil [extracellular space] <-> 6-O-Desmethyldonepezil [periplasm]. 6-O-Desmethyldonepezil diffusion extracellular to periplasm, no gene assigned.
- Donepezil Metabolite M11 [extracellular space] <-> Donepezil Metabolite M11 [periplasm]. Donepezil Metabolite M11 diffusion extracellular to periplasm, no gene assigned.
- Donepezil Metabolite M11 [periplasm] + H+ [periplasm] -> Donepezil Metabolite M11 [cytosol] + H+ [cytosol]. Glucuronate transport in via proton symport Donepezil Metabolite M11, periplasmatic, no gene assigned.
- Donepezil Metabolite M12 [extracellular space] <-> Donepezil Metabolite M12 [periplasm]. Donepezil Metabolite M12 diffusion extracellular to periplasm, no gene assigned.
- Donepezil Metabolite M12 [periplasm] + H+ [periplasm] -> Donepezil Metabolite M12 [cytosol] + H+ [cytosol]. Glucuronate transport in via proton symport Donepezil Metabolite M12, periplasmatic, no gene assigned.
- Donepezil Metabolite M13 [extracellular space] <-> Donepezil Metabolite M13 [periplasm]. Donepezil Metabolite M13 diffusion extracellular to periplasm, no gene assigned.
- Donepezil Metabolite M13 [periplasm] + H+ [periplasm] -> Donepezil Metabolite M13 [cytosol] + H+ [cytosol]. Glucuronate transport in via proton symport Donepezil Metabolite M13, periplasmatic, no gene assigned.
- Donepezil Metabolite M14 [extracellular space] <-> Donepezil Metabolite M14 [periplasm]. Donepezil Metabolite M14 diffusion extracellular to periplasm, no gene assigned.
- Donepezil Metabolite M14 [periplasm] + H+ [periplasm] -> Donepezil Metabolite M14 [cytosol] + H+ [cytosol]. Glucuronate transport in via proton symport Donepezil Metabolite M14, periplasmatic, no gene assigned.
- Donepezil Metabolite M9 [cytosol] -> Donepezil Metabolite M9 [periplasm]. beta-glucuronidase reaction product export Donepezil Metabolite M9, periplasmatic, no gene assigned.
- Donepezil Metabolite M9 [extracellular space] <-> Donepezil Metabolite M9 [periplasm]. Donepezil Metabolite M9 diffusion extracellular to periplasm, no gene assigned.
- Etravarine Dihydroxylated Glucuronide [extracellular space] <-> Etravarine Dihydroxylated Glucuronide [periplasm]. Etravarine Dihydroxylated Glucuronide diffusion extracellular to periplasm, no gene assigned.
- Etravarine Dihydroxylated Glucuronide [periplasm] + H+ [periplasm] -> Etravarine Dihydroxylated Glucuronide [cytosol] + H+ [cytosol]. Glucuronate transport in via proton symport Etravarine Dihydroxylated Glucuronide, periplasmatic, no gene assigned.
- Etravarine Dihydroxylated (M4, M5, M6) [cytosol] -> Etravarine Dihydroxylated (M4, M5, M6) [periplasm]. beta-glucuronidase reaction product export Etravarine Dihydroxylated (M4  M5  M6), periplasmatic, no gene assigned.
- Etravarine Dihydroxylated (M4, M5, M6) [extracellular space] <-> Etravarine Dihydroxylated (M4, M5, M6) [periplasm]. Etravarine Dihydroxylated (M4, M5, M6) diffusion extracellular to periplasm, no gene assigned.
- Dihydroxyvoriconazole Glucuronide [extracellular space] <-> Dihydroxyvoriconazole Glucuronide [periplasm]. Dihydroxyvoriconazole Glucuronide diffusion extracellular to periplasm, no gene assigned.
- Dihydroxyvoriconazole Glucuronide [periplasm] + H+ [periplasm] -> Dihydroxyvoriconazole Glucuronide [cytosol] + H+ [cytosol]. Glucuronate transport in via proton symport Dihydroxyvoriconazole Glucuronide, periplasmatic, no gene assigned.
- Dihydroxyvoriconazole [cytosol] -> Dihydroxyvoriconazole [periplasm]. beta-glucuronidase reaction product export Dihydroxyvoriconazole, periplasmatic, no gene assigned.
- Dihydroxyvoriconazole [extracellular space] <-> Dihydroxyvoriconazole [periplasm]. Dihydroxyvoriconazole diffusion extracellular to periplasm, no gene assigned.
- 2-deoxy-D-ribose [extracellular space] <-> 2-deoxy-D-ribose [periplasm]. 2-deoxy-D-ribose diffusion extracellular to periplasm, no gene assigned.
- ATP [cytosol] + 2-deoxy-D-ribose [periplasm] + H2O [cytosol] -> ADP [cytosol] + 2-deoxy-D-ribose [cytosol] + H+ [cytosol] + phosphate [cytosol]. Deoxyribose transport via ABC system, periplasmatic, no gene assigned.
- Deoxyuridine [extracellular space] <-> Deoxyuridine [periplasm]. Deoxyuridine diffusion extracellular to periplasm, no gene assigned.
- Deoxyuridine [periplasm] + H+ [periplasm] -> Deoxyuridine [cytosol] + H+ [cytosol]. deoxyuridine transport in via proton symport, periplasmatic, no gene assigned.
- Dextrorphan O-Glucuronide [extracellular space] <-> Dextrorphan O-Glucuronide [periplasm]. Dextrorphan O-Glucuronide diffusion extracellular to periplasm, no gene assigned.
- Dextrorphan O-Glucuronide [periplasm] + H+ [periplasm] -> Dextrorphan O-Glucuronide [cytosol] + H+ [cytosol]. Glucuronate transport in via proton symport Dextrorphan O-Glucuronide, periplasmatic, no gene assigned.
- Dextrorphan [cytosol] -> Dextrorphan [periplasm]. beta-glucuronidase reaction product export Dextrorphan, periplasmatic, no gene assigned.
- Dextrorphan [extracellular space] <-> Dextrorphan [periplasm]. Dextrorphan diffusion extracellular to periplasm, no gene assigned.
- Efavirenz Glucuronide [extracellular space] <-> Efavirenz Glucuronide [periplasm]. Efavirenz Glucuronide diffusion extracellular to periplasm, no gene assigned.
- Efavirenz Glucuronide [periplasm] + H+ [periplasm] -> Efavirenz Glucuronide [cytosol] + H+ [cytosol]. Glucuronate transport in via proton symport Efavirenz Glucuronide, periplasmatic, no gene assigned.
- Efavirenz [cytosol] -> Efavirenz [periplasm]. beta-glucuronidase reaction product export Efavirenz, periplasmatic, no gene assigned.
- Efavirenz [extracellular space] <-> Efavirenz [periplasm]. Efavirenz diffusion extracellular to periplasm, no gene assigned.
- Eltrombopag Glucuronide (M2) [extracellular space] <-> Eltrombopag Glucuronide (M2) [periplasm]. Eltrombopag Glucuronide (M2) diffusion extracellular to periplasm, no gene assigned.
- Eltrombopag Glucuronide (M2) [periplasm] + H+ [periplasm] -> Eltrombopag Glucuronide (M2) [cytosol] + H+ [cytosol]. Glucuronate transport in via proton symport Eltrombopag Glucuronide (M2), periplasmatic, no gene assigned.
- Eltrombopag M3 (Glucuronide Conjugate) [extracellular space] <-> Eltrombopag M3 (Glucuronide Conjugate) [periplasm]. Eltrombopag M3 (Glucuronide Conjugate) diffusion extracellular to periplasm, no gene assigned.
- Eltrombopag M3 (Glucuronide Conjugate) [periplasm] + H+ [periplasm] -> Eltrombopag M3 (Glucuronide Conjugate) [cytosol] + H+ [cytosol]. Glucuronate transport in via proton symport Eltrombopag M3 (Glucuronide Conjugate), periplasmatic, no gene assigned.
- Eltrombopag M4 (Glucuronide Conjugate) [extracellular space] <-> Eltrombopag M4 (Glucuronide Conjugate) [periplasm]. Eltrombopag M4 (Glucuronide Conjugate) diffusion extracellular to periplasm, no gene assigned.
- Eltrombopag M4 (Glucuronide Conjugate) [periplasm] + H+ [periplasm] -> Eltrombopag M4 (Glucuronide Conjugate) [cytosol] + H+ [cytosol]. Glucuronate transport in via proton symport Eltrombopag M4 (Glucuronide Conjugate), periplasmatic, no gene assigned.
- Eltrombopag [cytosol] -> Eltrombopag [periplasm]. beta-glucuronidase reaction product export Eltrombopag, periplasmatic, no gene assigned.
- Eltrombopag [extracellular space] <-> Eltrombopag [periplasm]. Eltrombopag diffusion extracellular to periplasm, no gene assigned.
- 17beta-estradiol 3-glucosiduronic acid [extracellular space] <-> 17beta-estradiol 3-glucosiduronic acid [periplasm]. 17beta-estradiol 3-glucosiduronic acid diffusion extracellular to periplasm, no gene assigned.
- 17beta-estradiol 3-glucosiduronic acid [periplasm] + H+ [periplasm] -> 17beta-estradiol 3-glucosiduronic acid [cytosol] + H+ [cytosol]. Glucuronate transport in via proton symport estradiol-17-glucuronide, periplasmatic, no gene assigned.
- Estradiol c [cytosol] -> Estradiol c [periplasm]. beta-glucuronidase reaction product export estradiol, periplasmatic, no gene assigned.
- Estradiol c [extracellular space] <-> Estradiol c [periplasm]. estradiol diffusion extracellular to periplasm, no gene assigned.
- 16-Glucuronide-estriol [extracellular space] <-> 16-Glucuronide-estriol [periplasm]. 16-Glucuronide-estriol diffusion extracellular to periplasm, no gene assigned.
- 16-Glucuronide-estriol [periplasm] + H+ [periplasm] -> 16-Glucuronide-estriol [cytosol] + H+ [cytosol]. Glucuronate transport in via proton symport estriol-16-glucuronide, periplasmatic, no gene assigned.
- Estriol c [cytosol] -> Estriol c [periplasm]. beta-glucuronidase reaction product export estriol, periplasmatic, no gene assigned.
- Estriol c [extracellular space] <-> Estriol c [periplasm]. estriol diffusion extracellular to periplasm, no gene assigned.
- estrone 3-glucosiduronic acid [extracellular space] <-> estrone 3-glucosiduronic acid [periplasm]. estrone 3-glucosiduronic acid diffusion extracellular to periplasm, no gene assigned.
- estrone 3-glucosiduronic acid [periplasm] + H+ [periplasm] -> estrone 3-glucosiduronic acid [cytosol] + H+ [cytosol]. Glucuronate transport in via proton symport Estrone-3-glucuronide, periplasmatic, no gene assigned.
- Estrone cytosol [extracellular space] <-> Estrone cytosol [periplasm]. estrone diffusion extracellular to periplasm, no gene assigned.
- Estrone cytosol [cytosol] -> Estrone cytosol [periplasm]. beta-glucuronidase reaction product export estrone, periplasmatic, no gene assigned.
- Ethanolamine [extracellular space] <-> Ethanolamine [periplasm]. etha[c] diffusion extracellular to periplasm, no gene assigned.
- Ethanolamine [periplasm] + H+ [periplasm] -> Ethanolamine [cytosol] + H+ [cytosol]. Ethanolamine transport in via proton symport, periplasmatic, no gene assigned.
- ethanesulfonate [extracellular space] <-> ethanesulfonate [periplasm]. ethanesulfonate diffusion extracellular to periplasm, no gene assigned.
- ATP [cytosol] + ethanesulfonate [periplasm] + H2O [cytosol] -> ADP [cytosol] + ethanesulfonate [cytosol] + H+ [cytosol] + phosphate [cytosol]. ethanesulfonate transport via ABC system, periplasmatic, no gene assigned.
- Ethanol [extracellular space] <-> Ethanol [periplasm]. ethanol diffusion extracellular to periplasm, no gene assigned.
- Ethanol [periplasm] + H+ [periplasm] <-> Ethanol [cytosol] + H+ [cytosol]. ethanol reversible transport via proton symport, periplasmatic, no gene assigned.
- Ezetimibe Glucuronide [extracellular space] <-> Ezetimibe Glucuronide [periplasm]. Ezetimibe Glucuronide diffusion extracellular to periplasm, no gene assigned.
- Ezetimibe Glucuronide [periplasm] + H+ [periplasm] -> Ezetimibe Glucuronide [cytosol] + H+ [cytosol]. Glucuronate transport in via proton symport Ezetimibe Glucuronide, periplasmatic, no gene assigned.
- Ezetimibe [cytosol] -> Ezetimibe [periplasm]. beta-glucuronidase reaction product export Ezetimibe, periplasmatic, no gene assigned.
- Ezetimibe [extracellular space] <-> Ezetimibe [periplasm]. Ezetimibe diffusion extracellular to periplasm, no gene assigned.
- formaldehyde [extracellular space] <-> formaldehyde [periplasm]. formaldehyde diffusion extracellular to periplasm, no gene assigned.
- formaldehyde [periplasm] <-> formaldehyde [cytosol]. Free Diffusion, periplasmatic, no gene assigned.
- 5-Fluorocytosine [extracellular space] <-> 5-Fluorocytosine [periplasm]. 5-Fluorocytosine diffusion extracellular to periplasm, no gene assigned.
- 5-Fluorocytosine [periplasm] <-> 5-Fluorocytosine [cytosol]. 5-fluorocytosine transport via Faciliated Diffusion, periplasmatic, no gene assigned.
- Fe2+ [extracellular space] <-> Fe2+ [periplasm]. Fe2+ diffusion extracellular to periplasm, no gene assigned.
- ATP [cytosol] + Fe2+ [periplasm] + H2O [cytosol] -> ADP [cytosol] + Fe2+ [cytosol] + H+ [cytosol] + phosphate [cytosol]. iron (II) transport via ABC system, periplasmatic, no gene assigned.
- Fe3+ [extracellular space] <-> Fe3+ [periplasm]. Fe3+ diffusion extracellular to periplasm, no gene assigned.
- ATP [cytosol] + Fe3+ [periplasm] + H2O [cytosol] -> ADP [cytosol] + Fe3+ [cytosol] + H+ [cytosol] + phosphate [cytosol]. iron (III) transport via ABC system, periplasmatic (EC 3.6.3.30), no gene assigned.
- Fe3+ [periplasm] -> Fe3+ [cytosol]. iron III transport, periplasmatic, no gene assigned.
- Ferrichrome [extracellular space] <-> Ferrichrome [periplasm]. Ferrichrome diffusion extracellular to periplasm, no gene assigned.
- ATP [cytosol] + Ferrichrome [periplasm] + H2O [cytosol] -> ADP [cytosol] + Ferrichrome [cytosol] + H+ [cytosol] + phosphate [cytosol]. Ferrichrome transport via ABC module, periplasmatic (EC 3.6.3.34), no gene assigned.
- Folate [cytosol] -> Folate [periplasm]. Folate secretion, periplasmatic, no gene assigned.
- Folate [extracellular space] <-> Folate [periplasm]. Folate diffusion extracellular to periplasm, no gene assigned.
- Formate [extracellular space] <-> Formate [periplasm]. Formate diffusion extracellular to periplasm, no gene assigned.
- Formate [periplasm] + H+ [periplasm] <-> Formate [cytosol] + H+ [cytosol]. formate transport in via proton symport, periplasmatic, no gene assigned.
- D-Fructuronate [extracellular space] <-> D-Fructuronate [periplasm]. D-Fructuronate diffusion extracellular to periplasm, no gene assigned.
- D-Fructuronate [periplasm] + H+ [periplasm] <-> D-Fructuronate [cytosol] + H+ [cytosol]. D-fructuronate transport via proton symport, reversible, periplasmatic, no gene assigned.
- D-Fructose [extracellular space] <-> D-Fructose [periplasm]. D-Fructose diffusion extracellular to periplasm, no gene assigned.
- D-Fructose [periplasm] + Phosphoenolpyruvate [cytosol] -> D-Fructose 1-phosphate [cytosol] + Pyruvate [cytosol]. D-fructose transport via PEP:Pyr PTS, periplasmatic, no gene assigned.
- L-Fucose 1-phosphate [extracellular space] <-> L-Fucose 1-phosphate [periplasm]. L-Fucose 1-phosphate diffusion extracellular to periplasm, no gene assigned.
- L-Fucose 1-phosphate [periplasm] + 2 phosphate [cytosol] <-> L-Fucose 1-phosphate [cytosol] + 2 phosphate [periplasm]. Fucose 1-phosphate transport via phosphate antiport, periplasmatic, no gene assigned.
- Fumarate [extracellular space] <-> Fumarate [periplasm]. Fumarate diffusion extracellular to periplasm, no gene assigned.
- Fumarate [periplasm] + 2 H+ [periplasm] -> Fumarate [cytosol] + 2 H+ [cytosol]. Fumarate transport via proton symport (2 H), periplasmatic, no gene assigned.
- Fumarate [cytosol] <-> Fumarate [periplasm]. Fumarate transport via diffusion, periplasmatic, no gene assigned.
- Fumarate [periplasm] + H+ [periplasm] -> Fumarate [cytosol] + H+ [cytosol]. fumarate irreversible transport via symport, periplasmatic, no gene assigned.
- fluvstatin-glucuronide [extracellular space] <-> fluvstatin-glucuronide [periplasm]. fluvstatin-glucuronide diffusion extracellular to periplasm, no gene assigned.
- fluvstatin-glucuronide [periplasm] + H+ [periplasm] -> fluvstatin-glucuronide [cytosol] + H+ [cytosol]. Glucuronate transport in via proton symport fluvstatin-glucuronide, periplasmatic, no gene assigned.
- des-isopropyl-dihydro-fluvastatin-tetranor-glucuronide [extracellular space] <-> des-isopropyl-dihydro-fluvastatin-tetranor-glucuronide [periplasm]. des-isopropyl-dihydro-fluvastatin-tetranor-glucuronide diffusion extracellular to periplasm, no gene assigned.
- des-isopropyl-dihydro-fluvastatin-tetranor-glucuronide [periplasm] + H+ [periplasm] -> des-isopropyl-dihydro-fluvastatin-tetranor-glucuronide [cytosol] + H+ [cytosol]. Glucuronate transport in via proton symport des-isopropyl-dihydro-fluvastatin-tetranor-glucuronide, periplasmatic, no gene assigned.
- des-isopropyl-dihydro-fluvastatin-tetranor [cytosol] -> des-isopropyl-dihydro-fluvastatin-tetranor [periplasm]. beta-glucuronidase reaction product export des-isopropyl-dihydro-fluvastatin-tetranor, periplasmatic, no gene assigned.
- des-isopropyl-dihydro-fluvastatin-tetranor [extracellular space] <-> des-isopropyl-dihydro-fluvastatin-tetranor [periplasm]. des-isopropyl-dihydro-fluvastatin-tetranor diffusion extracellular to periplasm, no gene assigned.
- fluvastatin [cytosol] -> fluvastatin [periplasm]. beta-glucuronidase reaction product export fluvastatin, periplasmatic, no gene assigned.
- fluvastatin [extracellular space] <-> fluvastatin [periplasm]. fluvastatin diffusion extracellular to periplasm, no gene assigned.
- D-Glucose 6-phosphate [extracellular space] <-> D-Glucose 6-phosphate [periplasm]. D-Glucose 6-phosphate diffusion extracellular to periplasm, no gene assigned.
- D-Glucose 6-phosphate [periplasm] + 2 phosphate [cytosol] -> D-Glucose 6-phosphate [cytosol] + 2 phosphate [periplasm]. Glucose-6-phosphate transport via phosphate antiport, periplasmatic, no gene assigned.
- D-Galactonate [extracellular space] <-> D-Galactonate [periplasm]. D-Galactonate diffusion extracellular to periplasm, no gene assigned.
- D-Galactonate [periplasm] + H+ [periplasm] <-> D-Galactonate [cytosol] + H+ [cytosol]. D-galactonate transport via proton symport, reversible, periplasmatic, no gene assigned.
- D-Galactarate [extracellular space] <-> D-Galactarate [periplasm]. D-Galactarate diffusion extracellular to periplasm, no gene assigned.
- D-Galactarate [periplasm] + H+ [periplasm] <-> D-Galactarate [cytosol] + H+ [cytosol]. galactarate transport in via proton symport, periplasmatic, no gene assigned.
- galactitol [extracellular space] <-> galactitol [periplasm]. galactitol diffusion extracellular to periplasm, no gene assigned.
- galactitol [periplasm] + Phosphoenolpyruvate [cytosol] -> Galactitol 1-phosphate [cytosol] + Pyruvate [cytosol]. Galactitol transport via PEP:Pyr PTS, periplasmatic, no gene assigned.
- D-Galacturonate [cytosol] + H+ [cytosol] <-> D-Galacturonate [periplasm] + H+ [periplasm]. galacturonate transport in via proton symport, periplasmatic, no gene assigned.
- D-Galacturonate [extracellular space] <-> D-Galacturonate [periplasm]. D-Galacturonate diffusion extracellular to periplasm, no gene assigned.
- D-Galactose [extracellular space] <-> D-Galactose [periplasm]. D-Galactose diffusion extracellular to periplasm, no gene assigned.
- ATP [cytosol] + D-Galactose [periplasm] + H2O [cytosol] -> ADP [cytosol] + D-Galactose [cytosol] + H+ [cytosol] + phosphate [cytosol]. D-galactose transport via ABC system, periplasmatic (EC 3.6.3.17), no gene assigned.
- D-Galactose [periplasm] <-> D-Galactose [cytosol]. Galactose Transport (Uniport), periplasmatic, no gene assigned.
- D-Galactose [periplasm] + 2 H+ [periplasm] -> D-Galactose [cytosol] + 2 H+ [cytosol]. D-Galactose Transport via Proton Symport, periplasmatic, no gene assigned.
- D-Glucosamine [extracellular space] <-> D-Glucosamine [periplasm]. D-Glucosamine diffusion extracellular to periplasm, no gene assigned.
- D-Glucosamine [periplasm] + Phosphoenolpyruvate [cytosol] -> D-Glucosamine 6-phosphate [cytosol] + Pyruvate [cytosol]. D-glucosamine transport via PEP:Pyr PTS, periplasmatic, no gene assigned.
- gamma-butyrobetaine [cytosol] -> gamma-butyrobetaine [periplasm]. gamma-butyrobetaine transport, periplasmatic, no gene assigned.
- glycocholate [extracellular space] <-> glycocholate [periplasm]. Glycocholate diffusion extracellular to periplasm, no gene assigned.
- glucuronide-conjugate of 3-methoxy-acetaminophen [extracellular space] <-> glucuronide-conjugate of 3-methoxy-acetaminophen [periplasm]. glucuronide-conjugate of 3-methoxy-acetaminophen diffusion extracellular to periplasm, no gene assigned.
- glucuronide-conjugate of 3-methoxy-acetaminophen [periplasm] + H+ [periplasm] -> glucuronide-conjugate of 3-methoxy-acetaminophen [cytosol] + H+ [cytosol]. Glucuronate transport in via proton symport glucuronide-conjugate of 3-methoxy-acetaminophen, periplasmatic, no gene assigned.
- D-gluconate [extracellular space] <-> D-gluconate [periplasm]. D-gluconate diffusion extracellular to periplasm, no gene assigned.
- D-gluconate [periplasm] + H+ [periplasm] <-> D-gluconate [cytosol] + H+ [cytosol]. D-gluconate transport via proton symport, reversible, periplasmatic, no gene assigned.
- D-glucarate(2-) [extracellular space] <-> D-glucarate(2-) [periplasm]. D-glucarate(2-) diffusion extracellular to periplasm, no gene assigned.
- D-glucarate(2-) [periplasm] + H+ [periplasm] <-> D-glucarate(2-) [cytosol] + H+ [cytosol]. glucarate transport in via proton symport, periplasmatic, no gene assigned.
- D-glucuronate [extracellular space] <-> D-glucuronate [periplasm]. D-glucuronate diffusion extracellular to periplasm, no gene assigned.
- D-glucuronate [periplasm] + H+ [periplasm] <-> D-glucuronate [cytosol] + H+ [cytosol]. glucuronate transport in via proton symport, periplasmatic, no gene assigned.
- D-glucose [extracellular space] <-> D-glucose [periplasm]. D-glucose diffusion extracellular to periplasm, no gene assigned.
- ATP [cytosol] + D-glucose [periplasm] + H2O [cytosol] -> ADP [cytosol] + D-glucose [cytosol] + H+ [cytosol] + phosphate [cytosol]. D-glucose transport via ABC system, periplasmatic (EC 3.6.3.17), no gene assigned.
- D-glucose [periplasm] + Phosphoenolpyruvate [cytosol] -> D-Glucose 6-phosphate [cytosol] + Pyruvate [cytosol]. D-glucose transport via PEP:Pyr PTS, periplasmatic, no gene assigned.
- D-glucose [periplasm] + H+ [periplasm] -> D-glucose [cytosol] + H+ [cytosol]. D-glucose transport in via proton symport, periplasmatic, no gene assigned.
- L-glutamine [extracellular space] <-> L-glutamine [periplasm]. L-glutamine diffusion extracellular to periplasm, no gene assigned.
- ATP [cytosol] + L-glutamine [periplasm] + H2O [cytosol] -> ADP [cytosol] + L-glutamine [cytosol] + H+ [cytosol] + phosphate [cytosol]. L-glutamine transport via ABC system, periplasmatic (EC 3.6.3.21), no gene assigned.
- L-glutamine [periplasm] + H+ [periplasm] <-> L-glutamine [cytosol] + H+ [cytosol]. L-glutamine reversible transport via proton symport, periplasmatic, no gene assigned.
- Galantamine Glucuronide [extracellular space] <-> Galantamine Glucuronide [periplasm]. Galantamine Glucuronide diffusion extracellular to periplasm, no gene assigned.
- Galantamine Glucuronide [periplasm] + H+ [periplasm] -> Galantamine Glucuronide [cytosol] + H+ [cytosol]. Glucuronate transport in via proton symport Galantamine Glucuronide, periplasmatic, no gene assigned.
- Galantamine [cytosol] -> Galantamine [periplasm]. beta-glucuronidase reaction product export Galantamine, periplasmatic, no gene assigned.
- Galantamine [extracellular space] <-> Galantamine [periplasm]. Galantamine diffusion extracellular to periplasm, no gene assigned.
- L-glutamate [extracellular space] <-> L-glutamate [periplasm]. L-glutamate diffusion extracellular to periplasm, no gene assigned.
- ATP [cytosol] + L-glutamate [periplasm] + H2O [cytosol] -> ADP [cytosol] + L-glutamate [cytosol] + H+ [cytosol] + phosphate [cytosol]. L-glutamate transport via ABC system, periplasmatic (EC 3.6.3.21), no gene assigned.
- L-glutamate [periplasm] + H+ [periplasm] -> L-glutamate [cytosol] + H+ [cytosol]. L-glutamate transport in via proton symport, periplasmatic, no gene assigned.
- L-glutamate [periplasm] + Sodium [periplasm] -> L-glutamate [cytosol] + Sodium [cytosol]. Major Facilitator (Mfs) Tcdb:2.A.18.6.3, periplasmatic, no gene assigned.
- Glycyl-L-asparagine [extracellular space] <-> Glycyl-L-asparagine [periplasm]. Glycyl-L-asparagine diffusion extracellular to periplasm, no gene assigned.
- ATP [cytosol] + Glycyl-L-asparagine [periplasm] + H2O [cytosol] -> ADP [cytosol] + Glycyl-L-asparagine [cytosol] + H+ [cytosol] + phosphate [cytosol]. Glycyl-L-asparagine transport via ABC system, periplasmatic, no gene assigned.
- Glycyl-L-aspartate [extracellular space] <-> Glycyl-L-aspartate [periplasm]. Glycyl-L-aspartate diffusion extracellular to periplasm, no gene assigned.
- ATP [cytosol] + Glycyl-L-aspartate [periplasm] + H2O [cytosol] -> ADP [cytosol] + Glycyl-L-aspartate [cytosol] + H+ [cytosol] + phosphate [cytosol]. Glycyl-L-aspartate transport via ABC system, periplasmatic, no gene assigned.